Cardiolipin Biosynthesis CL(14:0/14:0/18:0/14:0) (SMP0273298)

Organism: Mus musculus
Category: Metabolite Pathway / Metabolic

Reactions among these elements
1. Dihydroxyacetone phosphate + NADH => Glycerol 3-phosphate + NAD; catalyst: Glycerol-3-phosphate dehydrogenase [NAD(+)], cytoplasmic (Gpd1)
2. CDP-DG(14:0/14:0) + Glycerol 3-phosphate => PGP(14:0/14:0) + Cytidine monophosphate; catalyst: CDP-diacylglycerol--glycerol-3-phosphate 3-phosphatidyltransferase, mitochondrial
3. Tetradecanoyl-CoA  + Glycerol 3-phosphate => Coenzyme A + LysoPA(14:0/0:0); catalyst: Glycerol-3-phosphate acyltransferase (Gpam), glycerol-3-phosphate acyltransferase
4. LysoPA(14:0/0:0) + Tetradecanoyl-CoA  => Coenzyme A + PA(14:0/14:0); catalyst: 1-Acyl-sn-glycerol-3-phosphate acyltransferase epsilon

Proteins
Glycerol-3-phosphate dehydrogenase [NAD(+)], cytoplasmic (Gpd1, P13707); Glycerol-3-phosphate dehydrogenase [NAD(+)], cytoplasmic (Gpd1, Q5DTS5); 1-Acyl-sn-glycerol-3-phosphate acyltransferase epsilon (Agpat5, Q9D1E8); 1-acyl-sn-glycerol-3-phosphate acyltransferase epsilon (Agpat5, Q8CGN6); Phosphatidate cytidylyltransferase 2 (Cds2, Q99L43); Phosphatidate cytidylyltransferase 2 (Cds2, Q6NSU1); CDP-diacylglycerol--glycerol-3-phosphate 3-phosphatidyltransferase, mitochondrial (Pgs1, Q8BHF7); CDP-diacylglycerol--glycerol-3-phosphate 3-phosphatidyltransferase, mitochondrial (Pgs1, Q8R4R7); Phosphatidylglycerophosphatase and protein-tyrosine phosphatase 1 (Ptpmt1, Q66GT5); Phosphatidylglycerophosphatase and protein-tyrosine phosphatase 1 (Ptpmt1, Q9D622); Glycerol-3-phosphate acyltransferase; Cardiolipin synthase

Genes in the diagram
Gpam, Crls1

Metabolites
CDP-DG(14:0/14:0); CDP-DG(18:0/14:0); Coenzyme A; Cytidine monophosphate; Cytidine triphosphate; Dihydroxyacetone phosphate; Glycerol 3-phosphate; Hydrogen Ion; LysoPA(14:0/0:0); NAD; NADH; PA(14:0/14:0); PG(16:0/16:0); PGP(14:0/14:0); Phosphate; Pyrophosphate; Tetradecanoyl-CoA ; Water

Summary
Cardiolipin (CL) is an important component of the inner mitochondrial membrane where it constitutes about 20% of the total lipid composition. It is essential for the optimal function of numerous enzymes that are involved in mitochondrial energy metabolism (Wikipedia). Cardiolipin biosynthesis occurs mainly in the mitochondria, but there also exists an alternative synthesis route for CDP-diacylglycerol that takes place in the endoplasmic reticulum. This second route may supplement this pathway. All membrane-localized enzymes are coloured dark green in the image. First, dihydroxyacetone phosphate (or glycerone phosphate) from glycolysis is used by the cytosolic enzyme glycerol-3-phosphate dehydrogenase [NAD(+)] to synthesize sn-glycerol 3-phosphate. Second, the mitochondrial outer membrane enzyme glycerol-3-phosphate acyltransferase esterifies an acyl-group to the sn-1 position of sn-glycerol 3-phosphate to form 1-acyl-sn-glycerol 3-phosphate (lysophosphatidic acid or LPA). Third, the enzyme 1-acyl-sn-glycerol-3-phosphate acyltransferase converts LPA into phosphatidic acid (PA or 1,2-diacyl-sn-glycerol 3-phosphate) by esterifying an acyl-group to the sn-2 position of the glycerol backbone. PA is then transferred to the inner mitochondrial membrane to continue cardiolipin synthesis. Fourth, magnesium-dependent phosphatidate cytidylyltransferase catalyzes the conversion of PA into CDP-diacylglycerol. Fifth, CDP-diacylglycerol--glycerol-3-phosphate 3-phosphatidyltransferase synthesizes phosphatidylglycerophosphate (PGP). Sixth, phosphatidylglycerophosphatase and protein-tyrosine phosphatase dephosphorylates PGP to form phosphatidylglycerol (PG). Last, cardiolipin synthase catalyzes the synthesis of cardiolipin by transferring a phosphatidyl group from a second CDP-diacylglycerol to PG. It requires a divalent metal cation cofactor.

References
PMID 3027100, PMID 3755721, PMID 3015943, PMID 1721057, PMID 16682971, PMID 16141072